# Metabolic pathways - Pseudomonas rhodesiae (part 5 of 9)
KEGG pathway prx01100
Organism: Pseudomonas rhodesiae (Prokaryotes > Bacteria > other Gammaproteobacteria > Pseudomonas)
Genes are placed on KEGG's reference pathway by orthology. The organism may not use every step.

KDO2-lipid A biosynthesis, Raetz pathway, LpxL-LpxM type (module M00060, partly present):
(7) 2,3,2'3'-Tetrakis(3-hydroxytetradecanoyl)-D-glucosaminyl-1,6-beta-D-glucosamine 1,4'-bisphosphate <=> 3-Deoxy-D-manno-octulosonyl-lipid IV(A). 2,3,2'3'-Tetrakis(3-hydroxytetradecanoyl)-D-glucosaminyl-1,6-beta-D-glucosamine 1,4'-bisphosphate + CMP-3-deoxy-D-manno-octulosonate <=> 3-Deoxy-D-manno-octulosonyl-lipid IV(A) + CMP (R04658, EC 2.4.99.12). Catalysed by 3-deoxy-D-manno-octulosonic-acid transferase: waaA (HRH33_03355).
(8) 3-Deoxy-D-manno-octulosonyl-lipid IV(A) <=> KDO2-lipid IVA. 3-Deoxy-D-manno-octulosonyl-lipid IV(A) + CMP-3-deoxy-D-manno-octulosonate <=> KDO2-lipid IVA + CMP (R05074, EC 2.4.99.13). Catalysed by 3-deoxy-D-manno-octulosonic-acid transferase: waaA.
(9) KDO2-lipid IVA <=> Lauroyl-KDO2-lipid IV(A). Dodecanoyl-[acyl-carrier protein] + KDO2-lipid IVA <=> Lauroyl-KDO2-lipid IV(A) + Acyl-carrier protein (R05146, EC 2.3.1.241). Catalysed by Kdo2-lipid IVA lauroyltransferase/acyltransferase: HRH33_00960, HRH33_18925.
(10) Lauroyl-KDO2-lipid IV(A) <=> KDO2-lipid A. Reaction R05075. No gene is listed for this step.

Methionine biosynthesis, aspartate => homoserine => methionine (module M00017, partly present):
(1) L-Aspartate <=> 4-Phospho-L-aspartate. Reaction R00480 (HRH33_20755), as in step 1 of module M00016.
(2) 4-Phospho-L-aspartate <=> L-Aspartate 4-semialdehyde. Reaction R02291 (asd), as in step 2 of module M00016.
(3) L-Aspartate 4-semialdehyde <=> L-Homoserine. Reaction R01773 (HRH33_21905), as in step 3 of module M00018. Alternatively: Reaction R01775 (HRH33_21905), as in step 3 of module M00018.
(4) L-Homoserine <=> O-Succinyl-L-homoserine. Succinyl-CoA + L-Homoserine <=> CoA + O-Succinyl-L-homoserine (R01777, EC 2.3.1.46). Catalysed by homoserine O-acetyltransferase/O-succinyltransferase: HRH33_25410.
(5) O-Succinyl-L-homoserine <=> L-Cystathionine. Reaction R03260. No gene is listed for this step.
(6) From the product of step 3: L-Homoserine <=> O-Phospho-L-homoserine. Reaction R01771 (thrH, HRH33_01280), as in step 4 of module M00018.
(7) O-Phospho-L-homoserine <=> L-Cystathionine. Reaction R13363. No gene is listed for this step.
(8) L-Cystathionine <=> L-Homocysteine. L-Cystathionine + H2O <=> L-Homocysteine + Ammonia + Pyruvate (R01286, EC 4.4.1.13). Catalysed by cysteine-S-conjugate beta-lyase: HRH33_12775.
(9) L-Homocysteine <=> L-Methionine. 5-Methyltetrahydrofolate + L-Homocysteine <=> Tetrahydrofolate + L-Methionine (R00946, EC 2.1.1.13). Catalysed by 5-methyltetrahydrofolate--homocysteine methyltransferase: metH (HRH33_12150). Alternatively: 5-Methyltetrahydropteroyltri-L-glutamate + L-Homocysteine <=> Tetrahydropteroyltri-L-glutamate + L-Methionine (R04405, EC 2.1.1.14). Catalysed by 5-methyltetrahydropteroyltriglutamate--homocysteine methyltransferase: metE (HRH33_16235).

Reductive citrate cycle (Arnon-Buchanan cycle) (module M00173, partly present):
(1) Acetyl-CoA <=> Pyruvate. Reaction R01196 or R10866. No gene is listed for this step.
(2) Pyruvate <=> Phosphoenolpyruvate. ATP + Pyruvate + H2O <=> AMP + Phosphoenolpyruvate + Orthophosphate (R00199, EC 2.7.9.2). Catalysed by pyruvate, water dikinase: ppsA (HRH33_20155).
(3) Phosphoenolpyruvate <=> Oxaloacetate. Orthophosphate + Oxaloacetate <=> H2O + Phosphoenolpyruvate + CO2 (R00345, EC 4.1.1.31). Catalysed by phosphoenolpyruvate carboxylase: ppc (HRH33_07005).
- Alternative to steps 2-3: Pyruvate <=> Oxaloacetate. ATP + Pyruvate + HCO3- <=> ADP + Orthophosphate + Oxaloacetate (R00344, EC 6.4.1.1). Catalysed by pyruvate carboxylase subunit A: HRH33_00575; pyruvate carboxylase subunit B: oadA (HRH33_00570).
(4) Oxaloacetate <=> (S)-Malate. Reaction R00342. No gene is listed for this step.
(5) (S)-Malate <=> Fumarate. Reaction R01082 (HRH33_21650, HRH33_05245, HRH33_18670), as in step 9 of module M00009.
(6) Fumarate <=> Succinate. Reaction R02164 (HRH33_09870, HRH33_09875, sdhC, sdhD), as in step 8 of module M00009.
(7) Succinate <=> Succinyl-CoA. Reaction R00405 (sucD, sucC), as in step 7 of module M00009.
(8) Succinyl-CoA <=> 2-Oxoglutarate. Reaction R01197. No gene is listed for this step.
(9) 2-Oxoglutarate <=> Isocitrate. Reaction R00267 (icd, HRH33_16665), as in step 3 of module M00009.
(10) Isocitrate <=> cis-Aconitate. Reaction R01900 (acnA, acnB), as in step 2 of module M00009.
(11) cis-Aconitate <=> Citrate. Reaction R01325 (acnA, acnB), as in step 2 of module M00009.
(12) Citrate <=> (3S)-Citryl-CoA. Reaction R01322. No gene is listed for this step.
(13) (3S)-Citryl-CoA <=> Oxaloacetate + Acetyl-CoA. Reaction R00354. No gene is listed for this step.

C5 isoprenoid biosynthesis, non-mevalonate pathway (module M00096, partly present):
(1) D-Glyceraldehyde 3-phosphate + Pyruvate <=> 1-Deoxy-D-xylulose 5-phosphate. Pyruvate + D-Glyceraldehyde 3-phosphate <=> 1-Deoxy-D-xylulose 5-phosphate + CO2 (R05636, EC 2.2.1.7). Catalysed by 1-deoxy-D-xylulose-5-phosphate synthase: dxs (HRH33_23825).
(2) 1-Deoxy-D-xylulose 5-phosphate <=> 2-C-Methyl-D-erythritol 4-phosphate. 2-C-Methyl-D-erythritol 4-phosphate + NADP+ <=> 1-Deoxy-D-xylulose 5-phosphate + NADPH + H+ (R05688, EC 1.1.1.267). Catalysed by 1-deoxy-D-xylulose-5-phosphate reductoisomerase: HRH33_07190.
(3) 2-C-Methyl-D-erythritol 4-phosphate <=> 4-(Cytidine 5'-diphospho)-2-C-methyl-D-erythritol. 2-C-Methyl-D-erythritol 4-phosphate + CTP <=> 4-(Cytidine 5'-diphospho)-2-C-methyl-D-erythritol + Diphosphate (R05633, EC 2.7.7.60). Catalysed by 2-C-methyl-D-erythritol 4-phosphate cytidylyltransferase: ispD (HRH33_07270).
(4) 4-(Cytidine 5'-diphospho)-2-C-methyl-D-erythritol <=> 2-Phospho-4-(cytidine 5'-diphospho)-2-C-methyl-D-erythritol. 4-(Cytidine 5'-diphospho)-2-C-methyl-D-erythritol + ATP <=> 2-Phospho-4-(cytidine 5'-diphospho)-2-C-methyl-D-erythritol + ADP (R05634, EC 2.7.1.148). Catalysed by 4-diphosphocytidyl-2-C-methyl-D-erythritol kinase: ispE (HRH33_04525).
(5) 2-Phospho-4-(cytidine 5'-diphospho)-2-C-methyl-D-erythritol <=> 2-C-Methyl-D-erythritol 2,4-cyclodiphosphate. 2-Phospho-4-(cytidine 5'-diphospho)-2-C-methyl-D-erythritol <=> 2-C-Methyl-D-erythritol 2,4-cyclodiphosphate + CMP (R05637, EC 4.6.1.12). Catalysed by 2-C-methyl-D-erythritol 2,4-cyclodiphosphate synthase: ispF (HRH33_07290).
(6) 2-C-Methyl-D-erythritol 2,4-cyclodiphosphate <=> 1-Hydroxy-2-methyl-2-butenyl 4-diphosphate. 2-C-Methyl-D-erythritol 2,4-cyclodiphosphate + 2 Reduced ferredoxin <=> 1-Hydroxy-2-methyl-2-butenyl 4-diphosphate + H2O + 2 Oxidized ferredoxin (R08689, EC 1.17.7.1). Catalysed by (E)-4-hydroxy-3-methylbut-2-enyl-diphosphate synthase: ispG (HRH33_22170). Alternatively: 1-Hydroxy-2-methyl-2-butenyl 4-diphosphate + H2O + Oxidized flavodoxin <=> 2-C-Methyl-D-erythritol 2,4-cyclodiphosphate + Reduced flavodoxin (R10859, EC 1.17.7.3). Catalysed by (E)-4-hydroxy-3-methylbut-2-enyl-diphosphate synthase: ispG.
(7) 1-Hydroxy-2-methyl-2-butenyl 4-diphosphate <=> Isopentenyl diphosphate. 1-Hydroxy-2-methyl-2-butenyl 4-diphosphate + 2 Reduced ferredoxin + 2 H+ <=> Isopentenyl diphosphate + 2 Oxidized ferredoxin + H2O (R05884, EC 1.17.7.4). Catalysed by 4-hydroxy-3-methylbut-2-en-1-yl diphosphate reductase: ispH (HRH33_04720).
(8) Isopentenyl diphosphate <=> Dimethylallyl diphosphate. Reaction R01123. No gene is listed for this step.

Pimeloyl-ACP biosynthesis, BioC-BioH pathway, malonyl-ACP => pimeloyl-ACP (module M00572, partly present):
(1) Malonyl-[acyl-carrier protein] <=> Malonyl-[acp] methyl ester. S-Adenosyl-L-methionine + Malonyl-[acyl-carrier protein] <=> S-Adenosyl-L-homocysteine + Malonyl-[acp] methyl ester (R09543, EC 2.1.1.197). Catalysed by malonyl-CoA O-methyltransferase: bioC (HRH33_24635).
(2) Malonyl-[acp] methyl ester <=> 3-Ketoglutaryl-[acp] methyl ester. Malonyl-[acp] methyl ester + Malonyl-[acyl-carrier protein] <=> 3-Ketoglutaryl-[acp] methyl ester + CO2 + Acyl-carrier protein (R10115, EC 2.3.1.179, 2.3.1.41). Catalysed by 3-oxoacyl-[acyl-carrier-protein] synthase I: HRH33_03055, fabB; 3-oxoacyl-[acyl-carrier-protein] synthase II: HRH33_03040, fabF.
(3) 3-Ketoglutaryl-[acp] methyl ester <=> 3-Hydroxyglutaryl-[acp] methyl ester. 3-Ketoglutaryl-[acp] methyl ester + NADPH + H+ <=> 3-Hydroxyglutaryl-[acp] methyl ester + NADP+ (R10116, EC 1.1.1.100). Catalysed by 3-oxoacyl-[acyl-carrier protein] reductase: fabG, HRH33_04120, HRH33_06220, HRH33_06225, HRH33_10570, HRH33_15315, HRH33_18410, HRH33_20270.
(4) 3-Hydroxyglutaryl-[acp] methyl ester <=> Enoylglutaryl-[acp] methyl ester. 3-Hydroxyglutaryl-[acp] methyl ester <=> Enoylglutaryl-[acp] methyl ester + H2O (R10117, EC 4.2.1.59). Catalysed by 3-hydroxyacyl-[acyl-carrier-protein] dehydratase: fabZ.
(5) Enoylglutaryl-[acp] methyl ester <=> Glutaryl-[acp] methyl ester. Reaction R10118. No gene is listed for this step.
(6) Glutaryl-[acp] methyl ester <=> 3-Ketopimeloyl-[acp] methyl ester. Glutaryl-[acp] methyl ester + Malonyl-[acyl-carrier protein] <=> 3-Ketopimeloyl-[acp] methyl ester + CO2 + Acyl-carrier protein (R10119, EC 2.3.1.179, 2.3.1.41). Catalysed by 3-oxoacyl-[acyl-carrier-protein] synthase I: HRH33_03055, fabB; 3-oxoacyl-[acyl-carrier-protein] synthase II: HRH33_03040, fabF.
(7) 3-Ketopimeloyl-[acp] methyl ester <=> 3-Hydroxypimeloyl-[acp] methyl ester. 3-Ketopimeloyl-[acp] methyl ester + NADPH + H+ <=> 3-Hydroxypimeloyl-[acp] methyl ester + NADP+ (R10120, EC 1.1.1.100). Catalysed by 3-oxoacyl-[acyl-carrier protein] reductase: fabG, HRH33_04120, HRH33_06220, HRH33_06225, HRH33_10570, HRH33_15315, HRH33_18410, HRH33_20270.
(8) 3-Hydroxypimeloyl-[acp] methyl ester <=> Enoylpimeloyl-[acp] methyl ester. 3-Hydroxypimeloyl-[acp] methyl ester <=> Enoylpimeloyl-[acp] methyl ester + H2O (R10121, EC 4.2.1.59). Catalysed by 3-hydroxyacyl-[acyl-carrier-protein] dehydratase: fabZ.
(9) Enoylpimeloyl-[acp] methyl ester <=> Pimeloyl-[acyl-carrier protein] methyl ester. Reaction R10122. No gene is listed for this step.
(10) Pimeloyl-[acyl-carrier protein] methyl ester <=> Pimeloyl-[acyl-carrier protein]. Pimeloyl-[acyl-carrier protein] methyl ester + H2O <=> Pimeloyl-[acyl-carrier protein] + Methanol (R09725, EC 3.1.1.85). Catalysed by pimeloyl-[acyl-carrier protein] methyl ester esterase: HRH33_24640.

Thiamine biosynthesis, prokaryotes, AIR (+ DXP/glycine) => TMP/TPP (module M00895, partly present):
(1) Sulfur-carrier protein <=> Adenylyl-[sulfur-carrier protein]. Reaction R07459. No gene is listed for this step.
(2) Adenylyl-[sulfur-carrier protein] <=> Thiocarboxy-[sulfur-carrier protein]. [Enzyme]-S-sulfanylcysteine + Adenylyl-[sulfur-carrier protein] + Reduced acceptor <=> AMP + Thiocarboxy-[sulfur-carrier protein] + [Enzyme]-cysteine + Acceptor (R07461, EC 2.8.1.4). Catalysed by tRNA uracil 4-sulfurtransferase: thiI (HRH33_02650).
(3) New starting compound: Glycine <=> Iminoglycine. Glycine + Oxygen <=> Iminoglycine + Hydrogen peroxide (R07463, EC 1.4.3.19). Catalysed by glycine oxidase: thiO (HRH33_04750).
(4) 1-Deoxy-D-xylulose 5-phosphate + Iminoglycine + Thiocarboxy-[sulfur-carrier protein] <=> 2-[(2R,5Z)-2-Carboxy-4-methylthiazol-5(2H)-ylidene]ethyl phosphate. 1-Deoxy-D-xylulose 5-phosphate + Iminoglycine + Thiocarboxy-[sulfur-carrier protein] <=> 2-[(2R,5Z)-2-Carboxy-4-methylthiazol-5(2H)-ylidene]ethyl phosphate + Sulfur-carrier protein + 2 H2O (R10247, EC 2.8.1.10). Catalysed by thiazole synthase: HRH33_25445.
(5) 2-[(2R,5Z)-2-Carboxy-4-methylthiazol-5(2H)-ylidene]ethyl phosphate <=> 2-(2-Carboxy-4-methylthiazol-5-yl)ethyl phosphate. Reaction R09977. No gene is listed for this step.
(6) New starting compound: Aminoimidazole ribotide <=> 4-Amino-2-methyl-5-(phosphooxymethyl)pyrimidine. Aminoimidazole ribotide + S-Adenosyl-L-methionine <=> 4-Amino-2-methyl-5-(phosphooxymethyl)pyrimidine + 5'-Deoxyadenosine + L-Methionine + Formate + CO (R03472, EC 4.1.99.17). Catalysed by phosphomethylpyrimidine synthase: thiC (HRH33_03365).
(7) 4-Amino-2-methyl-5-(phosphooxymethyl)pyrimidine <=> 4-Amino-5-hydroxymethyl-2-methylpyrimidine diphosphate. ATP + 4-Amino-2-methyl-5-(phosphooxymethyl)pyrimidine <=> ADP + 4-Amino-5-hydroxymethyl-2-methylpyrimidine diphosphate (R04509, EC 2.7.4.7). Catalysed by hydroxymethylpyrimidine/phosphomethylpyrimidine kinase: HRH33_23525.
(8) 4-Amino-5-hydroxymethyl-2-methylpyrimidine diphosphate + 2-(2-Carboxy-4-methylthiazol-5-yl)ethyl phosphate <=> Thiamin monophosphate. 4-Amino-5-hydroxymethyl-2-methylpyrimidine diphosphate + 2-(2-Carboxy-4-methylthiazol-5-yl)ethyl phosphate <=> Thiamin monophosphate + Diphosphate + CO2 (R10712, EC 2.5.1.3). Catalysed by thiamine-phosphate pyrophosphorylase: HRH33_23530.
(9) Thiamin monophosphate <=> Thiamin diphosphate. ATP + Thiamin monophosphate <=> ADP + Thiamin diphosphate (R00617, EC 2.7.4.16). Catalysed by thiamine-monophosphate kinase: thiL (HRH33_23855).

De novo pyrimidine biosynthesis, glutamine (+ PRPP) => UMP (module M00051, partly present):
(1) L-Glutamine <=> Carbamoyl phosphate. 2 ATP + L-Glutamine + HCO3- + H2O <=> 2 ADP + Orthophosphate + L-Glutamate + Carbamoyl phosphate (R00575, EC 6.3.5.5). Catalysed by carbamoyl-phosphate synthase large subunit: carB (HRH33_23000); carbamoyl-phosphate synthase small subunit: carA (HRH33_23005).
(2) Carbamoyl phosphate <=> N-Carbamoyl-L-aspartate. Carbamoyl phosphate + L-Aspartate <=> Orthophosphate + N-Carbamoyl-L-aspartate (R01397, EC 2.1.3.2). Catalysed by aspartate carbamoyltransferase catalytic subunit: HRH33_25370.
(3) N-Carbamoyl-L-aspartate <=> (S)-Dihydroorotate. (S)-Dihydroorotate + H2O <=> N-Carbamoyl-L-aspartate (R01993, EC 3.5.2.3). Catalysed by dihydroorotase: HRH33_00685, pyrC (HRH33_06615), HRH33_25375.
(4) (S)-Dihydroorotate <=> Orotate. (S)-Dihydroorotate + Quinone <=> Orotate + Hydroquinone (R01868, EC 1.3.5.2). Catalysed by dihydroorotate dehydrogenase: HRH33_20070.
(5) Orotate + 5-Phospho-alpha-D-ribose 1-diphosphate <=> Orotidine 5'-phosphate. Orotidine 5'-phosphate + Diphosphate <=> Orotate + 5-Phospho-alpha-D-ribose 1-diphosphate (R01870, EC 2.4.2.10). Catalysed by orotate phosphoribosyltransferase: pyrE (HRH33_00135).
(6) Orotidine 5'-phosphate <=> UMP. Orotidine 5'-phosphate <=> UMP + CO2 (R00965, EC 4.1.1.23). Catalysed by orotidine-5'-phosphate decarboxylase: pyrF (HRH33_10035).

Lysine degradation, bacteria, L-lysine => D-lysine => succinate (module M00960, partly present):
(1) L-Lysine <=> D-Lysine (R00460, EC 5.1.1.10). Catalysed by amino-acid racemase: HRH33_14155.
(2) D-Lysine <=> 6-Amino-2-oxohexanoate. Reaction R13034. No gene is listed for this step.
(3) 6-Amino-2-oxohexanoate <=> Delta1-Piperideine-2-carboxylate. 6-Amino-2-oxohexanoate <=> Delta1-Piperideine-2-carboxylate + H2O (R04175). Non-enzymatic.
(4) Delta1-Piperideine-2-carboxylate <=> L-Pipecolate. L-Pipecolate + NADP+ <=> Delta1-Piperideine-2-carboxylate + NADPH + H+ (R02203, EC 1.5.1.21). Catalysed by delta1-piperideine-2-carboxylate reductase: HRH33_12350.
(5) L-Pipecolate <=> (S)-2,3,4,5-Tetrahydropyridine-2-carboxylate. (S)-2,3,4,5-Tetrahydropyridine-2-carboxylate <=> L-Pipecolate (R08414). Catalysed by L-pipecolate oxidase: HRH33_03650.
(6) (S)-2,3,4,5-Tetrahydropyridine-2-carboxylate <=> L-2-Aminoadipate 6-semialdehyde. Reaction R02317. No gene is listed for this step.
(7) L-2-Aminoadipate 6-semialdehyde <=> L-2-Aminoadipate (R13037). Catalysed by L-aminoadipate-semialdehyde dehydrogenase: HRH33_03645.
(8) L-2-Aminoadipate <=> 2-Oxoadipate. L-2-Aminoadipate + 2-Oxoglutarate <=> 2-Oxoadipate + L-Glutamate (R01939, EC 2.6.1.39). Catalysed by 2-aminoadipate transaminase: HRH33_18855; 2-aminoadipate transaminase: HRH33_22340.
(9) 2-Oxoadipate <=> (R)-2-Hydroxyglutarate. 2-Oxoadipate + Oxygen <=> (R)-2-Hydroxyglutarate + CO2 (R13011, EC 1.13.11.93). Catalysed by 2-oxoadipate dioxygenase/decarboxylase: HRH33_15610.
(10) (R)-2-Hydroxyglutarate <=> 2-Oxoglutarate. Reaction R13036. No gene is listed for this step.
(11) 2-Oxoglutarate <=> Succinate. Reaction R12216. No gene is listed for this step.

NAD biosynthesis, tryptophan => quinolinate => NAD (module M00912, partly present):
(1) L-Tryptophan <=> L-Formylkynurenine. L-Tryptophan + Oxygen <=> L-Formylkynurenine (R00678, EC 1.13.11.11). Catalysed by tryptophan 2,3-dioxygenase: kynA (HRH33_22650).
(2) L-Formylkynurenine <=> L-Kynurenine. L-Formylkynurenine + H2O <=> Formate + L-Kynurenine (R01959, EC 3.5.1.9). Catalysed by arylformamidase: kynB (HRH33_22655).
(3) L-Kynurenine <=> 3-Hydroxy-L-kynurenine. Reaction R01960. No gene is listed for this step.
(4) 3-Hydroxy-L-kynurenine <=> 3-Hydroxyanthranilate. 3-Hydroxy-L-kynurenine + H2O <=> 3-Hydroxyanthranilate + L-Alanine (R02668, EC 3.7.1.3). Catalysed by kynureninase: kynU (HRH33_22635).
(5) 3-Hydroxyanthranilate <=> 2-Amino-3-carboxymuconate semialdehyde. Reaction R02665. No gene is listed for this step.
(6) 2-Amino-3-carboxymuconate semialdehyde <=> Quinolinate. Quinolinate + H2O <=> 2-Amino-3-carboxymuconate semialdehyde (R04293). Non-enzymatic.
(7) Quinolinate <=> Nicotinate D-ribonucleotide. Reaction R03348 (HRH33_04870), as in step 3 of module M00115.
(8) Nicotinate D-ribonucleotide <=> Deamino-NAD+. Reaction R03005 (nadD), as in step 4 of module M00115.
(9) Deamino-NAD+ <=> NAD+. Reaction R00189 (nadE), as in step 5 of module M00115.

Formaldehyde assimilation, serine pathway (module M00346, partly present):
(1) Glycine <=> L-Serine. Reaction R00945 (HRH33_23225, HRH33_24805), as in step 4 of module M00975.
(2) L-Serine <=> Hydroxypyruvate. Reaction R00588. No gene is listed for this step.
(3) Hydroxypyruvate <=> D-Glycerate. D-Glycerate + NAD+ <=> Hydroxypyruvate + NADH + H+ (R01388, EC 1.1.1.29, 1.1.1.81). Catalysed by glycerate dehydrogenase: HRH33_05460; glyoxylate/hydroxypyruvate/2-ketogluconate reductase: HRH33_05685.
(4) D-Glycerate <=> 2-Phospho-D-glycerate. D-Glycerate + ATP <=> 2-Phospho-D-glycerate + ADP (R08572, EC 2.7.1.165). Catalysed by glycerate 2-kinase: HRH33_14170; glycerate 2-kinase: HRH33_09755.
(5) 2-Phospho-D-glycerate <=> Phosphoenolpyruvate. Reaction R00658 (eno), as in step 2 of module M00003.
(6) Phosphoenolpyruvate <=> Oxaloacetate. Reaction R00345 (ppc), as in step 3 of module M00173.
(7) Oxaloacetate <=> (S)-Malate. Reaction R00342. No gene is listed for this step.
(8) (S)-Malate <=> L-Malyl-CoA. Reaction R01256. No gene is listed for this step.
(9) L-Malyl-CoA <=> Glyoxylate. Reaction R00473. No gene is listed for this step.
(10) Glyoxylate <=> Glycine. Reaction R00588. No gene is listed for this step.

Glyoxylate cycle (module M00012, partly present):
(1) Acetyl-CoA + Oxaloacetate <=> Citrate. Reaction R00351 (gltA, prpC), as in step 1 of module M00009.
(2) Citrate <=> cis-Aconitate. Reaction R01325 (acnA, acnB), as in step 2 of module M00009.
(3) cis-Aconitate <=> Isocitrate. Reaction R01900 (acnA, acnB), as in step 2 of module M00009.
(4) Isocitrate <=> Glyoxylate. Isocitrate <=> Succinate + Glyoxylate (R00479, EC 4.1.3.1). Catalysed by isocitrate/methylisocitrate lyase: aceA.
(5) Acetyl-CoA + Glyoxylate <=> (S)-Malate. (S)-Malate + CoA <=> Acetyl-CoA + H2O + Glyoxylate (R00472, EC 2.3.3.9). Catalysed by malate synthase: HRH33_24685.
(6) (S)-Malate <=> Oxaloacetate. Reaction R00342. No gene is listed for this step.

Purine degradation, xanthine => urea (module M00546, partly present):
(1) Xanthine <=> Urate. Reaction R02103 (HRH33_23315, HRH33_23320, xdhA, xdhB, HRH33_23325), as in step 7 of module M00958.
(2) Urate <=> 5-Hydroxyisourate. Reaction R02106 or R09514. No gene is listed for this step.
(3) 5-Hydroxyisourate <=> 5-Hydroxy-2-oxo-4-ureido-2,5-dihydro-1H-imidazole-5-carboxylate. 5-Hydroxyisourate + H2O <=> 5-Hydroxy-2-oxo-4-ureido-2,5-dihydro-1H-imidazole-5-carboxylate (R06601, EC 3.5.2.17). Catalysed by 5-hydroxyisourate hydrolase: uraH (HRH33_01925), uraH (HRH33_18880).
(4) 5-Hydroxy-2-oxo-4-ureido-2,5-dihydro-1H-imidazole-5-carboxylate <=> (S)-Allantoin. 5-Hydroxy-2-oxo-4-ureido-2,5-dihydro-1H-imidazole-5-carboxylate <=> (S)-Allantoin + CO2 (R06604, EC 4.1.1.97). Catalysed by 2-oxo-4-hydroxy-4-carboxy-5-ureidoimidazoline decarboxylase: uraD (HRH33_18890).
(5) (S)-Allantoin <=> Allantoate. (S)-Allantoin + H2O <=> Allantoate (R02425, EC 3.5.2.5). Catalysed by allantoinase: puuE (HRH33_18885).
(6) Allantoate <=> Urea. Allantoate + H2O <=> (S)-Ureidoglycolate + Urea (R02422, EC 3.5.3.4). Catalysed by allantoicase: alc (HRH33_18895).

Und-P-alpha-L-Ara4N biosynthesis, UDP-Glc => UDP-L-Ara4FN => Und-P-alpha-L-Ara4N (module M00761, partly present):
(1) UDP-glucose <=> UDP-glucuronate. UDP-glucose + H2O + 2 NAD+ <=> UDP-glucuronate + 2 NADH + 2 H+ (R00286, EC 1.1.1.22). Catalysed by UDPglucose 6-dehydrogenase: HRH33_14025.
(2) UDP-glucuronate <=> UDP-L-Ara4O. UDP-glucuronate + NAD+ <=> UDP-L-Ara4O + CO2 + NADH + H+ (R07658, EC 1.1.1.305). Catalysed by UDP-4-amino-4-deoxy-L-arabinose formyltransferase / UDP-glucuronic acid dehydrogenase (UDP-4-keto-hexauronic acid decarboxylating): arnA (HRH33_14000).
(3) UDP-L-Ara4O <=> UDP-L-Ara4N. Reaction R07659. No gene is listed for this step.
(4) UDP-L-Ara4N <=> UDP-L-Ara4FN. 10-Formyltetrahydrofolate + UDP-L-Ara4N <=> Tetrahydrofolate + UDP-L-Ara4FN (R07660, EC 2.1.2.13). Catalysed by UDP-4-amino-4-deoxy-L-arabinose formyltransferase / UDP-glucuronic acid dehydrogenase (UDP-4-keto-hexauronic acid decarboxylating): arnA.
(5) UDP-L-Ara4FN <=> Undecaprenyl phosphate alpha-L-Ara4FN. UDP-L-Ara4FN + di-trans,poly-cis-Undecaprenyl phosphate <=> Undecaprenyl phosphate alpha-L-Ara4FN + UDP (R07661, EC 2.4.2.53). Catalysed by undecaprenyl-phosphate 4-deoxy-4-formamido-L-arabinose transferase: arnC (HRH33_13995).
(6) Undecaprenyl phosphate alpha-L-Ara4FN <=> Undecaprenyl phosphate alpha-L-Ara4N. Undecaprenyl phosphate alpha-L-Ara4FN + H2O <=> Undecaprenyl phosphate alpha-L-Ara4N + Formate (R07662, EC 3.5.1.-). Catalysed by undecaprenyl phosphate-alpha-L-ara4FN deformylase: HRH33_14005.

Trehalose biosynthesis, D-glucose-1P => trehalose (module M00565, partly present):
(1) D-Glucose 1-phosphate <=> ADP-glucose. Reaction R00948. No gene is listed for this step.
(2) ADP-glucose <=> Amylose. ADP-glucose + Amylose <=> ADP + Amylose (R02421, EC 2.4.1.21). Catalysed by starch synthase: glgA (HRH33_14585).
(3) Amylose <=> Starch (R02110, EC 2.4.1.18). Catalysed by 1,4-alpha-glucan branching enzyme: glgB (HRH33_12630).
(4) Starch <=> Maltodextrin. Starch + n H2O <=> (n+1) Maltodextrin (R11261, EC 3.2.1.68). Catalysed by isoamylase: glgX (HRH33_14610).
(5) Maltodextrin <=> 1-alpha-D-[(1->4)-alpha-D-Glucosyl](n-1)-alpha-D-glucopyranoside (R01824, EC 5.4.99.15). Catalysed by (1->4)-alpha-D-glucan 1-alpha-D-glucosylmutase: HRH33_14600.
(6) 1-alpha-D-[(1->4)-alpha-D-Glucosyl](n-1)-alpha-D-glucopyranoside <=> alpha,alpha-Trehalose. 1-alpha-D-[(1->4)-alpha-D-Glucosyl](n-1)-alpha-D-glucopyranoside + H2O <=> alpha,alpha-Trehalose + Maltodextrin (R11256, EC 3.2.1.141). Catalysed by maltooligosyltrehalose trehalohydrolase: treZ (HRH33_14590).

ADP-LDmanHep biosynthesis, sedoheptulose-7P => ADP-LDmanHep (module M00064, partly present):
(1) Sedoheptulose 7-phosphate <=> D-glycero-beta-D-manno-Heptose 7-phosphate (R05645, EC 5.3.1.28). Catalysed by D-sedoheptulose 7-phosphate isomerase: HRH33_05510.
(2) D-glycero-beta-D-manno-Heptose 7-phosphate <=> D-glycero-beta-D-manno-Heptose 1,7-bisphosphate. ATP + D-glycero-beta-D-manno-Heptose 7-phosphate <=> ADP + D-glycero-beta-D-manno-Heptose 1,7-bisphosphate (R05646, EC 2.7.1.167). Catalysed by D-beta-D-heptose 7-phosphate kinase / D-beta-D-heptose 1-phosphate adenosyltransferase: hldE (HRH33_03320).
(3) D-glycero-beta-D-manno-Heptose 1,7-bisphosphate <=> D-glycero-beta-D-manno-Heptose 1-phosphate. D-glycero-beta-D-manno-Heptose 1,7-bisphosphate + H2O <=> D-glycero-beta-D-manno-Heptose 1-phosphate + Orthophosphate (R05647, EC 3.1.3.82). Catalysed by D-glycero-D-manno-heptose 1,7-bisphosphate phosphatase: gmhB (HRH33_00940).
(4) D-glycero-beta-D-manno-Heptose 1-phosphate <=> ADP-D-glycero-beta-D-manno-heptose. ATP + D-glycero-beta-D-manno-Heptose 1-phosphate <=> Diphosphate + ADP-D-glycero-beta-D-manno-heptose (R05644, EC 2.7.7.70). Catalysed by D-beta-D-heptose 7-phosphate kinase / D-beta-D-heptose 1-phosphate adenosyltransferase: hldE.
(5) ADP-D-glycero-beta-D-manno-heptose <=> ADP-L-glycero-beta-D-manno-heptose. Reaction R05176. No gene is listed for this step.

Pantothenate biosynthesis, valine/L-aspartate => pantothenate (module M00119, partly present):
(1) L-Valine <=> 3-Methyl-2-oxobutanoic acid. Reaction R01214 (HRH33_17535), as in step 5 of module M00019.
(2) 3-Methyl-2-oxobutanoic acid <=> 2-Dehydropantoate. 5,10-Methylenetetrahydrofolate + 3-Methyl-2-oxobutanoic acid + H2O <=> Tetrahydrofolate + 2-Dehydropantoate (R01226, EC 2.1.2.11). Catalysed by 3-methyl-2-oxobutanoate hydroxymethyltransferase: panB (HRH33_22860).
(3) 2-Dehydropantoate <=> (R)-Pantoate. (R)-Pantoate + NADP+ <=> 2-Dehydropantoate + NADPH + H+ (R02472, EC 1.1.1.169). Catalysed by 2-dehydropantoate 2-reductase: HRH33_09420, HRH33_21520.
(4) New starting compound: L-Aspartate <=> beta-Alanine. Reaction R00489. No gene is listed for this step.
(5) (R)-Pantoate + beta-Alanine <=> Pantothenate. ATP + (R)-Pantoate + beta-Alanine <=> AMP + Diphosphate + Pantothenate (R02473, EC 6.3.2.1). Catalysed by pantoate--beta-alanine ligase: HRH33_22865.

Denitrification, nitrate => nitrogen (module M00529, partly present):
(1) Nitrate <=> Nitrite. Reaction R00798 (HRH33_15915, narH, narI), as in step 1 of module M00530.
(2) Nitrite <=> Nitric oxide. Nitric oxide + H2O + Ferricytochrome c <=> Nitrite + Ferrocytochrome c + H+ (R00783, EC 1.7.2.1). Catalysed by nitrite reductase (NO-forming) / hydroxylamine reductase: HRH33_16045. Alternatively: Nitric oxide + H2O + Oxidized azurin <=> Nitrite + Reduced azurin + H+ (R00785, EC 1.7.2.1). Catalysed by nitrite reductase (NO-forming) / hydroxylamine reductase: HRH33_16045.
(3) Nitric oxide <=> Nitrous oxide. 2 Nitric oxide + 2 Ferrocytochrome c + 2 H+ <=> Nitrous oxide + 2 Ferricytochrome c + H2O (R00294, EC 1.7.2.5). Catalysed by nitric oxide reductase subunit C: HRH33_16015; nitric oxide reductase subunit B: HRH33_16010.
(4) Nitrous oxide <=> Nitrogen. Reaction R02804. No gene is listed for this step.

CDP-Tyv biosynthesis, Glc-1P => CDP-Par => CDP-Tyv (module M01029, partly present):
(1) D-Glucose 1-phosphate <=> CDP-glucose. CTP + D-Glucose 1-phosphate <=> Diphosphate + CDP-glucose (R00956, EC 2.7.7.33). Catalysed by glucose-1-phosphate cytidylyltransferase: rfbF (HRH33_09115).
(2) CDP-glucose <=> CDP-4-dehydro-6-deoxy-D-glucose. CDP-glucose <=> CDP-4-dehydro-6-deoxy-D-glucose + H2O (R02426, EC 4.2.1.45). Catalysed by CDP-glucose 4,6-dehydratase: rfbG (HRH33_09120).
(3) CDP-4-dehydro-6-deoxy-D-glucose <=> CDP-4-dehydro-3,6-dideoxy-D-glucose. CDP-4-dehydro-3,6-dideoxy-D-glucose + NAD+ + H2O <=> CDP-4-dehydro-6-deoxy-D-glucose + NADH + H+ (R03391, EC 1.17.1.1). Catalysed by CDP-4-dehydro-6-deoxyglucose reductase, E3: HRH33_09110, HRH33_26000; CDP-4-dehydro-6-deoxyglucose reductase, E1: rfbH (HRH33_09125). Alternatively: CDP-4-dehydro-3,6-dideoxy-D-glucose + NADP+ + H2O <=> CDP-4-dehydro-6-deoxy-D-glucose + NADPH + H+ (R03392, EC 1.17.1.1). Catalysed by CDP-4-dehydro-6-deoxyglucose reductase, E3: HRH33_09110, HRH33_26000; CDP-4-dehydro-6-deoxyglucose reductase, E1: rfbH.
(4) CDP-4-dehydro-3,6-dideoxy-D-glucose <=> CDP-3,6-dideoxy-D-glucose. Reaction R04265. No gene is listed for this step.
(5) CDP-3,6-dideoxy-D-glucose <=> CDP-3,6-dideoxy-D-mannose. Reaction R04266. No gene is listed for this step.

GABA (gamma-Aminobutyrate) shunt (module M00027, partly present):
(1) L-Glutamate <=> 4-Aminobutanoate. Reaction R00261. No gene is listed for this step.
(2) 4-Aminobutanoate <=> Succinate semialdehyde. 4-Aminobutanoate + 2-Oxoglutarate <=> Succinate semialdehyde + L-Glutamate (R01648, EC 2.6.1.19). Catalysed by 4-aminobutyrate aminotransferase / (S)-3-amino-2-methylpropionate transaminase / 5-aminovalerate transaminase: HRH33_06490; 5-aminovalerate/4-aminobutyrate aminotransferase: gabT.
(3) Succinate semialdehyde <=> Succinate. Succinate semialdehyde + NAD+ + H2O <=> Succinate + NADH + H+ (R00713, EC 1.2.1.16, 1.2.1.24). Catalysed by succinate-semialdehyde dehydrogenase / glutarate-semialdehyde dehydrogenase: gabD; succinate-semialdehyde dehydrogenase: HRH33_17890, HRH33_18275. Alternatively: Succinate semialdehyde + NADP+ + H2O <=> Succinate + NADPH + H+ (R00714, EC 1.2.1.16, 1.2.1.79). Catalysed by succinate-semialdehyde dehydrogenase / glutarate-semialdehyde dehydrogenase: gabD; succinate-semialdehyde dehydrogenase: HRH33_17890, HRH33_18275.

C10-C20 isoprenoid biosynthesis, bacteria (module M00364, partly present):
(1) Dimethylallyl diphosphate + Isopentenyl diphosphate <=> Geranyl diphosphate. Dimethylallyl diphosphate + Isopentenyl diphosphate <=> Diphosphate + Geranyl diphosphate (R01658, EC 2.5.1.1). Catalysed by geranylgeranyl diphosphate synthase, type II: ispA (HRH33_23820).
(2) Geranyl diphosphate + Isopentenyl diphosphate <=> trans,trans-Farnesyl diphosphate. Geranyl diphosphate + Isopentenyl diphosphate <=> Diphosphate + trans,trans-Farnesyl diphosphate (R02003, EC 2.5.1.10). Catalysed by geranylgeranyl diphosphate synthase, type II: ispA.
(3) trans,trans-Farnesyl diphosphate + Isopentenyl diphosphate <=> Geranylgeranyl diphosphate. trans,trans-Farnesyl diphosphate + Isopentenyl diphosphate <=> Diphosphate + Geranylgeranyl diphosphate (R02061, EC 2.5.1.29). Catalysed by geranylgeranyl diphosphate synthase, type II: ispA.

Methionine degradation (module M00035, partly present):
(1) L-Methionine <=> S-Adenosyl-L-methionine. Orthophosphate + Diphosphate + S-Adenosyl-L-methionine <=> ATP + L-Methionine + H2O (R00177, EC 2.5.1.6). Catalysed by S-adenosylmethionine synthetase: HRH33_25140.
(2) S-Adenosyl-L-methionine <=> S-Adenosyl-L-homocysteine. S-Adenosyl-L-methionine + DNA cytosine <=> S-Adenosyl-L-homocysteine + 5-Methylcytosine in DNA (R04858, EC 2.1.1.37). Catalysed by DNA (cytosine-5)-methyltransferase 1: HRH33_08600, HRH33_12870.
(3) S-Adenosyl-L-homocysteine <=> L-Homocysteine. S-Adenosyl-L-homocysteine + H2O <=> Adenosine + L-Homocysteine (R00192, EC 3.13.2.1). Catalysed by adenosylhomocysteinase: HRH33_25190.
(4) L-Serine + L-Homocysteine <=> L-Cystathionine. Reaction R01290. No gene is listed for this step.

C1-unit interconversion, prokaryotes (module M00140, partly present):
(1) Tetrahydrofolate <=> 5,10-Methylenetetrahydrofolate. Reaction R00945 (HRH33_23225, HRH33_24805), as in step 4 of module M00975.
(2) 5,10-Methylenetetrahydrofolate <=> 5,10-Methenyltetrahydrofolate. 5,10-Methylenetetrahydrofolate + NADP+ <=> 5,10-Methenyltetrahydrofolate + NADPH (R01220, EC 1.5.1.5). Catalysed by methylenetetrahydrofolate dehydrogenase (NADP+) / methenyltetrahydrofolate cyclohydrolase: folD (HRH33_17250).
